NAD Metabolism in Photobacterium leiognathi ATCC 25521
Subsystem of EMBL GEMs Photobacterium leiognathi ATCC 25521, a genome-scale metabolic model of Photobacterium leiognathi ATCC 25521. It holds 4 reactions and 2 genes.
The model file names no subsystems; reactions are grouped by the subsystem or pathway that their identifiers have in BiGG, VMH, KEGG or MetaCyc, so a group may be only a fragment of its pathway.

reaction | equation | compartment | EC | gene rule | PMID
Nicotinate-mononucleotide adenylyltransferase | ATP + Deamino-NAD+ + L-Glutamine + H2O -> AMP + L-Glutamate + H+ + NAD+ + Diphosphate | cytosol | 6.3.5.1 | WP_008989306.1 | -
Nicotinamide ribonucleotide phosphohydrolase | H2O + NMN -> Phosphate + N Ribosylnicotinamide C11H15N2O5 | cytosol | 3.1.3.5 | WP_045065373.1 | -
Nucleotide phosphatase | H+ + Nicotinate + Alpha-D-Ribose 1-phosphate -> Phosphate + Nicotinate D-ribonucleoside | cytosol | 2.4.2.1 | - | -
Nicotinate D-ribonucleotide synthase (ATP) | ATP + Nicotinate D-ribonucleoside -> ADP + H+ + Nicotinate D-ribonucleotide | cytosol | 2.7.1.173 | WP_045065373.1 | -

Genes: WP_008989306.1, WP_045065373.1